One subsystem of AGORA2 Klebsiella pneumoniae UHKPC45, a genome-scale metabolic model of Klebsiella pneumoniae UHKPC45, version 2.01: 5 reactions and 3 genes.
Reactions are grouped by the subsystem they have in other AGORA2 strains.

1. salicylate,NADH:oxygen oxidoreductase, EC 1.14.13.1
   4-Hydroxymethylsalicylate + 2 proton + Nicotinamide adenine dinucleotide - reduced + O2 -> 4-Hydroxymethylcatechol + Carbon dioxide + Water + Nicotinamide adenine dinucleotide  (cytoplasm)
   Genes: Y972_RS24740

2. salicylate,NADH:oxygen oxidoreductase, EC 1.14.13.1
   2 proton + m-Cresotic acid + Nicotinamide adenine dinucleotide - reduced + O2 -> 4-Methylcatechol + Carbon dioxide + Water + Nicotinamide adenine dinucleotide  (cytoplasm)
   Genes: Y972_RS24740

3. Spore photoproduct lyase (EC 4.1.99.-)
   2-Methylnaphthalene + Fumarate -> Naphthyl-2-methyl-succinic acid  (cytoplasm)
   Genes: WP_002916855.1

4. Acetyl-CoA:acetoacetyl-CoA transferase, alpha subunit (EC 2.8.3.8), EC 2.8.3.-
   Naphthyl-2-methyl-succinic acid + Succinyl-CoA <-> Naphthyl-2-methyl-succinyl-CoA + Succinate  (cytoplasm)
   Genes: Y972_RS24585 and Y972_RS24585

5. salicylate,NADH:oxygen oxidoreductase, EC 1.14.13.1
   3-Methylsalicylate + 2 proton + Nicotinamide adenine dinucleotide - reduced + O2 -> 3-Methylcatechol + Carbon dioxide + Water + Nicotinamide adenine dinucleotide  (cytoplasm)
   Genes: Y972_RS24740

Genes: Y972_RS24740, WP_002916855.1, Y972_RS24585

Subsystem: Naphthalene degradation